One subsystem of C_acetobutylicum (DriesClose/Validation-PaRMMoSaHN), a genome-scale metabolic model of an organism or community that the file does not name: 3 reactions.

reaction | equation | compartment | EC | gene rule | PMID
Acetate:CoA ligase (AMP-forming) | ATP + CoA + Acetate → PPi + H+ + AMP + Acetyl-CoA | cytosol | 6.2.1.1 | - | -
ATP:acetate adenylyltransferase | ATP + Acetate → PPi + Acetyl adenylate | cytosol | 6.2.1.1 | - | -
acetyl adenylate:CoA acetyltransferase | CoA + Acetyl adenylate → H+ + AMP + Acetyl-CoA | cytosol | 6.2.1.1 | - | -

Subsystem: acetate conversion to acetyl-CoA